Model Exported from COBRA Toolbox (emilpaulitz/PCM): Water-water cycle (part 29 of 57)
Organism: an organism or community that the file does not name
1323 reactions and 61 genes.

reaction | equation | compartment | EC | gene rule | PMID
photosystem II | 2 H2O, water [chloroplast] + 4 H+, proton [chloroplast] + 4 Photon [chloroplast] + 2 Plastoquinone-9 [chloroplast] + 0.00851752 prot_G00277 [chloroplast] + 0.00847227 prot_G00279 [chloroplast] + 0.0043989 prot_G00287 [chloroplast] + 0.00585607 prot_G00307 [chloroplast] + 0.00411388 prot_G00566 [chloroplast] + 0.00354605 prot_G00567 [chloroplast] + 0.00334461 prot_G00915 [chloroplast] + 0.00721216 prot_G01119 [chloroplast] + 0.0106272 prot_G01304 [chloroplast] + 0.00340117 prot_G01624 [chloroplast] + 0.011025 prot_G01648 [chloroplast] + 0.0266649 prot_G01705 [chloroplast] + 0.0170967 prot_G01706 [chloroplast] + 0.0114665 prot_G01724 [chloroplast] + 0.00342562 prot_P56779 [chloroplast] + 0.00150243 prot_P56781 [chloroplast] + 0.0025454 prot_P56782 [chloroplast] + 0.00239724 prot_P56790 [chloroplast] + 0.00163125 prot_P60129 [chloroplast] + 0.00139477 prot_P61839 [chloroplast] + 0.00161446 prot_P62095 [chloroplast] + 0.00152104 prot_P62100 [chloroplast] + 0.00138054 prot_P62109 [chloroplast] + 0.00172321 prot_P62113 [chloroplast] → O2, oxygen [chloroplast] + 4 H+, proton [thylakoidLumen] + 2 Plastoquinol-9 [chloroplast] | several | 1.10.3.9 | ATTaz_0_CG10190 and ATTaz_0_CG10310 and ATTaz_0_CG10360 and ATTaz_0_CG10570 and ATTaz_0_CG10990 and ATTaz_0_1G15460 and ATTaz_0_1G42060 and ATTaz_0_1G59500 and ATTaz_0_1G70150 and ATTaz_0_2G13910 and ATTaz_0_2G29660 and ATTaz_0_3G30370 and ATTaz_0_4G28460 and ATTaz_0_5G64940 and AtCg00070 and AtCg00080 and AtCg00220 and AtCg00300 and AtCg00550 and AtCg00560 and AtCg00570 and AtCg00580 and AtCg00690 and AtCg00700 | -
photosystem II | 2 H2O, water [chloroplast] + 4 H+, proton [chloroplast] + 4 Photon [chloroplast] + 2 Plastoquinone-9 [chloroplast] + 0.00851752 prot_G00277 [chloroplast] + 0.00847227 prot_G00279 [chloroplast] + 0.0043989 prot_G00287 [chloroplast] + 0.00585607 prot_G00307 [chloroplast] + 0.00411388 prot_G00566 [chloroplast] + 0.00354605 prot_G00567 [chloroplast] + 0.00334461 prot_G00915 [chloroplast] + 0.00721216 prot_G01119 [chloroplast] + 0.0106272 prot_G01304 [chloroplast] + 0.0170967 prot_G01597 [chloroplast] + 0.011025 prot_G01648 [chloroplast] + 0.00340117 prot_G01683 [chloroplast] + 0.0266649 prot_G01705 [chloroplast] + 0.0114665 prot_G01724 [chloroplast] + 0.00342562 prot_P56779 [chloroplast] + 0.00150243 prot_P56781 [chloroplast] + 0.0025454 prot_P56782 [chloroplast] + 0.00239724 prot_P56790 [chloroplast] + 0.00163125 prot_P60129 [chloroplast] + 0.00139477 prot_P61839 [chloroplast] + 0.00161446 prot_P62095 [chloroplast] + 0.00152104 prot_P62100 [chloroplast] + 0.00138054 prot_P62109 [chloroplast] + 0.00172321 prot_P62113 [chloroplast] → O2, oxygen [chloroplast] + 4 H+, proton [thylakoidLumen] + 2 Plastoquinol-9 [chloroplast] | several | 1.10.3.9 | ATTaz_0_CG10190 and ATTaz_0_CG10310 and ATTaz_0_CG10360 and ATTaz_0_CG10560 and ATTaz_0_CG11000 and ATTaz_0_1G15460 and ATTaz_0_1G42060 and ATTaz_0_1G59500 and ATTaz_0_1G70150 and ATTaz_0_2G13910 and ATTaz_0_2G29660 and ATTaz_0_3G30370 and ATTaz_0_4G28460 and ATTaz_0_5G64940 and AtCg00070 and AtCg00080 and AtCg00220 and AtCg00300 and AtCg00550 and AtCg00560 and AtCg00570 and AtCg00580 and AtCg00690 and AtCg00700 | -
photosystem II | 2 H2O, water [chloroplast] + 4 H+, proton [chloroplast] + 4 Photon [chloroplast] + 2 Plastoquinone-9 [chloroplast] + 0.00851752 prot_G00277 [chloroplast] + 0.00847227 prot_G00279 [chloroplast] + 0.0043989 prot_G00287 [chloroplast] + 0.00585607 prot_G00307 [chloroplast] + 0.00411388 prot_G00566 [chloroplast] + 0.00354605 prot_G00567 [chloroplast] + 0.00334461 prot_G00915 [chloroplast] + 0.00721216 prot_G01119 [chloroplast] + 0.0106272 prot_G01304 [chloroplast] + 0.00340117 prot_G01583 [chloroplast] + 0.0170967 prot_G01597 [chloroplast] + 0.0118793 prot_G01703 [chloroplast] + 0.0266649 prot_G01705 [chloroplast] + 0.0114665 prot_G01724 [chloroplast] + 0.00342562 prot_P56779 [chloroplast] + 0.00150243 prot_P56781 [chloroplast] + 0.0025454 prot_P56782 [chloroplast] + 0.00239724 prot_P56790 [chloroplast] + 0.00163125 prot_P60129 [chloroplast] + 0.00139477 prot_P61839 [chloroplast] + 0.00161446 prot_P62095 [chloroplast] + 0.00152104 prot_P62100 [chloroplast] + 0.00138054 prot_P62109 [chloroplast] + 0.00172321 prot_P62113 [chloroplast] → O2, oxygen [chloroplast] + 4 H+, proton [thylakoidLumen] + 2 Plastoquinol-9 [chloroplast] | several | 1.10.3.9 | ATTaz_0_CG10110 and ATTaz_0_CG10310 and ATTaz_0_CG10360 and ATTaz_0_CG10560 and ATTaz_0_CG11080 and ATTaz_0_1G15460 and ATTaz_0_1G42060 and ATTaz_0_1G59500 and ATTaz_0_1G70150 and ATTaz_0_2G13910 and ATTaz_0_2G29660 and ATTaz_0_3G30370 and ATTaz_0_4G28460 and ATTaz_0_5G64940 and AtCg00070 and AtCg00080 and AtCg00220 and AtCg00300 and AtCg00550 and AtCg00560 and AtCg00570 and AtCg00580 and AtCg00690 and AtCg00700 | -
photosystem II | 2 H2O, water [chloroplast] + 4 H+, proton [chloroplast] + 4 Photon [chloroplast] + 2 Plastoquinone-9 [chloroplast] + 0.00851752 prot_G00277 [chloroplast] + 0.00847227 prot_G00279 [chloroplast] + 0.0043989 prot_G00287 [chloroplast] + 0.00585607 prot_G00307 [chloroplast] + 0.00411388 prot_G00566 [chloroplast] + 0.00354605 prot_G00567 [chloroplast] + 0.00334461 prot_G00915 [chloroplast] + 0.00721216 prot_G01119 [chloroplast] + 0.0106272 prot_G01304 [chloroplast] + 0.00340117 prot_G01626 [chloroplast] + 0.00884852 prot_G01678 [chloroplast] + 0.0118793 prot_G01703 [chloroplast] + 0.0266649 prot_G01705 [chloroplast] + 0.0170967 prot_G01706 [chloroplast] + 0.00342562 prot_P56779 [chloroplast] + 0.00150243 prot_P56781 [chloroplast] + 0.0025454 prot_P56782 [chloroplast] + 0.00239724 prot_P56790 [chloroplast] + 0.00163125 prot_P60129 [chloroplast] + 0.00139477 prot_P61839 [chloroplast] + 0.00161446 prot_P62095 [chloroplast] + 0.00152104 prot_P62100 [chloroplast] + 0.00138054 prot_P62109 [chloroplast] + 0.00172321 prot_P62113 [chloroplast] → O2, oxygen [chloroplast] + 4 H+, proton [thylakoidLumen] + 2 Plastoquinol-9 [chloroplast] | several | 1.10.3.9 | ATTaz_0_CG10110 and ATTaz_0_CG10250 and ATTaz_0_CG10360 and ATTaz_0_CG10710 and ATTaz_0_CG10990 and ATTaz_0_1G15460 and ATTaz_0_1G42060 and ATTaz_0_1G59500 and ATTaz_0_1G70150 and ATTaz_0_2G13910 and ATTaz_0_2G29660 and ATTaz_0_3G30370 and ATTaz_0_4G28460 and ATTaz_0_5G64940 and AtCg00070 and AtCg00080 and AtCg00220 and AtCg00300 and AtCg00550 and AtCg00560 and AtCg00570 and AtCg00580 and AtCg00690 and AtCg00700 | -
photosystem II | 2 H2O, water [chloroplast] + 4 H+, proton [chloroplast] + 4 Photon [chloroplast] + 2 Plastoquinone-9 [chloroplast] + 0.00851752 prot_G00277 [chloroplast] + 0.00847227 prot_G00279 [chloroplast] + 0.0043989 prot_G00287 [chloroplast] + 0.00585607 prot_G00307 [chloroplast] + 0.00411388 prot_G00566 [chloroplast] + 0.00354605 prot_G00567 [chloroplast] + 0.00334461 prot_G00915 [chloroplast] + 0.00721216 prot_G01119 [chloroplast] + 0.0106272 prot_G01304 [chloroplast] + 0.0170967 prot_G01589 [chloroplast] + 0.00884852 prot_G01678 [chloroplast] + 0.00340117 prot_G01683 [chloroplast] + 0.0118793 prot_G01703 [chloroplast] + 0.0266649 prot_G01705 [chloroplast] + 0.00342562 prot_P56779 [chloroplast] + 0.00150243 prot_P56781 [chloroplast] + 0.0025454 prot_P56782 [chloroplast] + 0.00239724 prot_P56790 [chloroplast] + 0.00163125 prot_P60129 [chloroplast] + 0.00139477 prot_P61839 [chloroplast] + 0.00161446 prot_P62095 [chloroplast] + 0.00152104 prot_P62100 [chloroplast] + 0.00138054 prot_P62109 [chloroplast] + 0.00172321 prot_P62113 [chloroplast] → O2, oxygen [chloroplast] + 4 H+, proton [thylakoidLumen] + 2 Plastoquinol-9 [chloroplast] | several | 1.10.3.9 | ATTaz_0_CG10110 and ATTaz_0_CG10250 and ATTaz_0_CG10360 and ATTaz_0_CG10700 and ATTaz_0_CG11000 and ATTaz_0_1G15460 and ATTaz_0_1G42060 and ATTaz_0_1G59500 and ATTaz_0_1G70150 and ATTaz_0_2G13910 and ATTaz_0_2G29660 and ATTaz_0_3G30370 and ATTaz_0_4G28460 and ATTaz_0_5G64940 and AtCg00070 and AtCg00080 and AtCg00220 and AtCg00300 and AtCg00550 and AtCg00560 and AtCg00570 and AtCg00580 and AtCg00690 and AtCg00700 | -
photosystem II | 2 H2O, water [chloroplast] + 4 H+, proton [chloroplast] + 4 Photon [chloroplast] + 2 Plastoquinone-9 [chloroplast] + 0.00851752 prot_G00277 [chloroplast] + 0.00847227 prot_G00279 [chloroplast] + 0.0043989 prot_G00287 [chloroplast] + 0.00585607 prot_G00307 [chloroplast] + 0.00411388 prot_G00566 [chloroplast] + 0.00354605 prot_G00567 [chloroplast] + 0.00334461 prot_G00915 [chloroplast] + 0.00721216 prot_G01119 [chloroplast] + 0.0106272 prot_G01304 [chloroplast] + 0.00340117 prot_G01626 [chloroplast] + 0.0118793 prot_G01641 [chloroplast] + 0.0266649 prot_G01705 [chloroplast] + 0.0170967 prot_G01706 [chloroplast] + 0.0114665 prot_G01724 [chloroplast] + 0.00342562 prot_P56779 [chloroplast] + 0.00150243 prot_P56781 [chloroplast] + 0.0025454 prot_P56782 [chloroplast] + 0.00239724 prot_P56790 [chloroplast] + 0.00163125 prot_P60129 [chloroplast] + 0.00139477 prot_P61839 [chloroplast] + 0.00161446 prot_P62095 [chloroplast] + 0.00152104 prot_P62100 [chloroplast] + 0.00138054 prot_P62109 [chloroplast] + 0.00172321 prot_P62113 [chloroplast] → O2, oxygen [chloroplast] + 4 H+, proton [thylakoidLumen] + 2 Plastoquinol-9 [chloroplast] | several | 1.10.3.9 | ATTaz_0_CG10050 and ATTaz_0_CG10310 and ATTaz_0_CG10360 and ATTaz_0_CG10710 and ATTaz_0_CG10990 and ATTaz_0_1G15460 and ATTaz_0_1G42060 and ATTaz_0_1G59500 and ATTaz_0_1G70150 and ATTaz_0_2G13910 and ATTaz_0_2G29660 and ATTaz_0_3G30370 and ATTaz_0_4G28460 and ATTaz_0_5G64940 and AtCg00070 and AtCg00080 and AtCg00220 and AtCg00300 and AtCg00550 and AtCg00560 and AtCg00570 and AtCg00580 and AtCg00690 and AtCg00700 | -
photosystem II | 2 H2O, water [chloroplast] + 4 H+, proton [chloroplast] + 4 Photon [chloroplast] + 2 Plastoquinone-9 [chloroplast] + 0.00851752 prot_G00277 [chloroplast] + 0.00847227 prot_G00279 [chloroplast] + 0.0043989 prot_G00287 [chloroplast] + 0.00585607 prot_G00307 [chloroplast] + 0.00411388 prot_G00566 [chloroplast] + 0.00354605 prot_G00567 [chloroplast] + 0.00334461 prot_G00915 [chloroplast] + 0.00721216 prot_G01119 [chloroplast] + 0.0106272 prot_G01304 [chloroplast] + 0.0170967 prot_G01589 [chloroplast] + 0.0118793 prot_G01641 [chloroplast] + 0.00340117 prot_G01683 [chloroplast] + 0.0266649 prot_G01705 [chloroplast] + 0.0114665 prot_G01724 [chloroplast] + 0.00342562 prot_P56779 [chloroplast] + 0.00150243 prot_P56781 [chloroplast] + 0.0025454 prot_P56782 [chloroplast] + 0.00239724 prot_P56790 [chloroplast] + 0.00163125 prot_P60129 [chloroplast] + 0.00139477 prot_P61839 [chloroplast] + 0.00161446 prot_P62095 [chloroplast] + 0.00152104 prot_P62100 [chloroplast] + 0.00138054 prot_P62109 [chloroplast] + 0.00172321 prot_P62113 [chloroplast] → O2, oxygen [chloroplast] + 4 H+, proton [thylakoidLumen] + 2 Plastoquinol-9 [chloroplast] | several | 1.10.3.9 | ATTaz_0_CG10050 and ATTaz_0_CG10310 and ATTaz_0_CG10360 and ATTaz_0_CG10700 and ATTaz_0_CG11000 and ATTaz_0_1G15460 and ATTaz_0_1G42060 and ATTaz_0_1G59500 and ATTaz_0_1G70150 and ATTaz_0_2G13910 and ATTaz_0_2G29660 and ATTaz_0_3G30370 and ATTaz_0_4G28460 and ATTaz_0_5G64940 and AtCg00070 and AtCg00080 and AtCg00220 and AtCg00300 and AtCg00550 and AtCg00560 and AtCg00570 and AtCg00580 and AtCg00690 and AtCg00700 | -
photosystem II | 2 H2O, water [chloroplast] + 4 H+, proton [chloroplast] + 4 Photon [chloroplast] + 2 Plastoquinone-9 [chloroplast] + 0.00851752 prot_G00277 [chloroplast] + 0.00847227 prot_G00279 [chloroplast] + 0.0043989 prot_G00287 [chloroplast] + 0.00585607 prot_G00307 [chloroplast] + 0.00411388 prot_G00566 [chloroplast] + 0.00354605 prot_G00567 [chloroplast] + 0.00334461 prot_G00915 [chloroplast] + 0.00721216 prot_G01119 [chloroplast] + 0.0106272 prot_G01304 [chloroplast] + 0.0170967 prot_G01604 [chloroplast] + 0.0118793 prot_G01641 [chloroplast] + 0.00340117 prot_G01676 [chloroplast] + 0.00884852 prot_G01678 [chloroplast] + 0.0266649 prot_G01705 [chloroplast] + 0.00342562 prot_P56779 [chloroplast] + 0.00150243 prot_P56781 [chloroplast] + 0.0025454 prot_P56782 [chloroplast] + 0.00239724 prot_P56790 [chloroplast] + 0.00163125 prot_P60129 [chloroplast] + 0.00139477 prot_P61839 [chloroplast] + 0.00161446 prot_P62095 [chloroplast] + 0.00152104 prot_P62100 [chloroplast] + 0.00138054 prot_P62109 [chloroplast] + 0.00172321 prot_P62113 [chloroplast] → O2, oxygen [chloroplast] + 4 H+, proton [thylakoidLumen] + 2 Plastoquinol-9 [chloroplast] | several | 1.10.3.9 | ATTaz_0_CG10050 and ATTaz_0_CG10250 and ATTaz_0_CG10360 and ATTaz_0_CG10850 and ATTaz_0_CG10860 and ATTaz_0_1G15460 and ATTaz_0_1G42060 and ATTaz_0_1G59500 and ATTaz_0_1G70150 and ATTaz_0_2G13910 and ATTaz_0_2G29660 and ATTaz_0_3G30370 and ATTaz_0_4G28460 and ATTaz_0_5G64940 and AtCg00070 and AtCg00080 and AtCg00220 and AtCg00300 and AtCg00550 and AtCg00560 and AtCg00570 and AtCg00580 and AtCg00690 and AtCg00700 | -
photosystem II | 2 H2O, water [chloroplast] + 4 H+, proton [chloroplast] + 4 Photon [chloroplast] + 2 Plastoquinone-9 [chloroplast] + 0.00851752 prot_G00277 [chloroplast] + 0.00847227 prot_G00279 [chloroplast] + 0.0043989 prot_G00287 [chloroplast] + 0.00585607 prot_G00307 [chloroplast] + 0.00411388 prot_G00566 [chloroplast] + 0.00354605 prot_G00567 [chloroplast] + 0.00334461 prot_G00915 [chloroplast] + 0.00721216 prot_G01119 [chloroplast] + 0.0106272 prot_G01304 [chloroplast] + 0.0170967 prot_G01604 [chloroplast] + 0.00340117 prot_G01626 [chloroplast] + 0.011025 prot_G01648 [chloroplast] + 0.00884852 prot_G01678 [chloroplast] + 0.0266649 prot_G01705 [chloroplast] + 0.00342562 prot_P56779 [chloroplast] + 0.00150243 prot_P56781 [chloroplast] + 0.0025454 prot_P56782 [chloroplast] + 0.00239724 prot_P56790 [chloroplast] + 0.00163125 prot_P60129 [chloroplast] + 0.00139477 prot_P61839 [chloroplast] + 0.00161446 prot_P62095 [chloroplast] + 0.00152104 prot_P62100 [chloroplast] + 0.00138054 prot_P62109 [chloroplast] + 0.00172321 prot_P62113 [chloroplast] → O2, oxygen [chloroplast] + 4 H+, proton [thylakoidLumen] + 2 Plastoquinol-9 [chloroplast] | several | 1.10.3.9 | ATTaz_0_CG10190 and ATTaz_0_CG10250 and ATTaz_0_CG10360 and ATTaz_0_CG10710 and ATTaz_0_CG10850 and ATTaz_0_1G15460 and ATTaz_0_1G42060 and ATTaz_0_1G59500 and ATTaz_0_1G70150 and ATTaz_0_2G13910 and ATTaz_0_2G29660 and ATTaz_0_3G30370 and ATTaz_0_4G28460 and ATTaz_0_5G64940 and AtCg00070 and AtCg00080 and AtCg00220 and AtCg00300 and AtCg00550 and AtCg00560 and AtCg00570 and AtCg00580 and AtCg00690 and AtCg00700 | -
photosystem II | 2 H2O, water [chloroplast] + 4 H+, proton [chloroplast] + 4 Photon [chloroplast] + 2 Plastoquinone-9 [chloroplast] + 0.00847227 prot_G00279 [chloroplast] + 0.0043989 prot_G00287 [chloroplast] + 0.00585607 prot_G00307 [chloroplast] + 0.00411388 prot_G00566 [chloroplast] + 0.00354605 prot_G00567 [chloroplast] + 0.00863284 prot_G00585 [chloroplast] + 0.00334461 prot_G00915 [chloroplast] + 0.00721216 prot_G01119 [chloroplast] + 0.0106272 prot_G01304 [chloroplast] + 0.011025 prot_G01648 [chloroplast] + 0.00340117 prot_G01683 [chloroplast] + 0.0266649 prot_G01705 [chloroplast] + 0.0170967 prot_G01706 [chloroplast] + 0.0114665 prot_G01724 [chloroplast] + 0.00342562 prot_P56779 [chloroplast] + 0.00150243 prot_P56781 [chloroplast] + 0.0025454 prot_P56782 [chloroplast] + 0.00239724 prot_P56790 [chloroplast] + 0.00163125 prot_P60129 [chloroplast] + 0.00139477 prot_P61839 [chloroplast] + 0.00161446 prot_P62095 [chloroplast] + 0.00152104 prot_P62100 [chloroplast] + 0.00138054 prot_P62109 [chloroplast] + 0.00172321 prot_P62113 [chloroplast] → O2, oxygen [chloroplast] + 4 H+, proton [thylakoidLumen] + 2 Plastoquinol-9 [chloroplast] | several | 1.10.3.9 | ATTaz_0_CG10190 and ATTaz_0_CG10310 and ATTaz_0_CG10360 and ATTaz_0_CG10990 and ATTaz_0_CG11000 and ATTaz_0_1G42060 and ATTaz_0_1G59500 and ATTaz_0_1G70150 and ATTaz_0_2G13910 and ATTaz_0_2G29660 and ATTaz_0_2G29860 and ATTaz_0_3G30370 and ATTaz_0_4G28460 and ATTaz_0_5G64940 and AtCg00070 and AtCg00080 and AtCg00220 and AtCg00300 and AtCg00550 and AtCg00560 and AtCg00570 and AtCg00580 and AtCg00690 and AtCg00700 | -
photosystem II | 2 H2O, water [chloroplast] + 4 H+, proton [chloroplast] + 4 Photon [chloroplast] + 2 Plastoquinone-9 [chloroplast] + 0.00851752 prot_G00277 [chloroplast] + 0.00847227 prot_G00279 [chloroplast] + 0.0043989 prot_G00287 [chloroplast] + 0.00585607 prot_G00307 [chloroplast] + 0.00411388 prot_G00566 [chloroplast] + 0.00354605 prot_G00567 [chloroplast] + 0.00334461 prot_G00915 [chloroplast] + 0.00721216 prot_G01119 [chloroplast] + 0.0106272 prot_G01304 [chloroplast] + 0.0170967 prot_G01589 [chloroplast] + 0.011025 prot_G01648 [chloroplast] + 0.00340117 prot_G01676 [chloroplast] + 0.00884852 prot_G01678 [chloroplast] + 0.0266649 prot_G01705 [chloroplast] + 0.00342562 prot_P56779 [chloroplast] + 0.00150243 prot_P56781 [chloroplast] + 0.0025454 prot_P56782 [chloroplast] + 0.00239724 prot_P56790 [chloroplast] + 0.00163125 prot_P60129 [chloroplast] + 0.00139477 prot_P61839 [chloroplast] + 0.00161446 prot_P62095 [chloroplast] + 0.00152104 prot_P62100 [chloroplast] + 0.00138054 prot_P62109 [chloroplast] + 0.00172321 prot_P62113 [chloroplast] → O2, oxygen [chloroplast] + 4 H+, proton [thylakoidLumen] + 2 Plastoquinol-9 [chloroplast] | several | 1.10.3.9 | ATTaz_0_CG10190 and ATTaz_0_CG10250 and ATTaz_0_CG10360 and ATTaz_0_CG10700 and ATTaz_0_CG10860 and ATTaz_0_1G15460 and ATTaz_0_1G42060 and ATTaz_0_1G59500 and ATTaz_0_1G70150 and ATTaz_0_2G13910 and ATTaz_0_2G29660 and ATTaz_0_3G30370 and ATTaz_0_4G28460 and ATTaz_0_5G64940 and AtCg00070 and AtCg00080 and AtCg00220 and AtCg00300 and AtCg00550 and AtCg00560 and AtCg00570 and AtCg00580 and AtCg00690 and AtCg00700 | -
photosystem II | 2 H2O, water [chloroplast] + 4 H+, proton [chloroplast] + 4 Photon [chloroplast] + 2 Plastoquinone-9 [chloroplast] + 0.00851752 prot_G00277 [chloroplast] + 0.00847227 prot_G00279 [chloroplast] + 0.0043989 prot_G00287 [chloroplast] + 0.00585607 prot_G00307 [chloroplast] + 0.00411388 prot_G00566 [chloroplast] + 0.00354605 prot_G00567 [chloroplast] + 0.00334461 prot_G00915 [chloroplast] + 0.00721216 prot_G01119 [chloroplast] + 0.0106272 prot_G01304 [chloroplast] + 0.00340117 prot_G01624 [chloroplast] + 0.011025 prot_G01648 [chloroplast] + 0.00884852 prot_G01678 [chloroplast] + 0.0266649 prot_G01705 [chloroplast] + 0.0170967 prot_G01706 [chloroplast] + 0.00342562 prot_P56779 [chloroplast] + 0.00150243 prot_P56781 [chloroplast] + 0.0025454 prot_P56782 [chloroplast] + 0.00239724 prot_P56790 [chloroplast] + 0.00163125 prot_P60129 [chloroplast] + 0.00139477 prot_P61839 [chloroplast] + 0.00161446 prot_P62095 [chloroplast] + 0.00152104 prot_P62100 [chloroplast] + 0.00138054 prot_P62109 [chloroplast] + 0.00172321 prot_P62113 [chloroplast] → O2, oxygen [chloroplast] + 4 H+, proton [thylakoidLumen] + 2 Plastoquinol-9 [chloroplast] | several | 1.10.3.9 | ATTaz_0_CG10190 and ATTaz_0_CG10250 and ATTaz_0_CG10360 and ATTaz_0_CG10570 and ATTaz_0_CG10990 and ATTaz_0_1G15460 and ATTaz_0_1G42060 and ATTaz_0_1G59500 and ATTaz_0_1G70150 and ATTaz_0_2G13910 and ATTaz_0_2G29660 and ATTaz_0_3G30370 and ATTaz_0_4G28460 and ATTaz_0_5G64940 and AtCg00070 and AtCg00080 and AtCg00220 and AtCg00300 and AtCg00550 and AtCg00560 and AtCg00570 and AtCg00580 and AtCg00690 and AtCg00700 | -
photosystem II | 2 H2O, water [chloroplast] + 4 H+, proton [chloroplast] + 4 Photon [chloroplast] + 2 Plastoquinone-9 [chloroplast] + 0.00851752 prot_G00277 [chloroplast] + 0.00847227 prot_G00279 [chloroplast] + 0.0043989 prot_G00287 [chloroplast] + 0.00585607 prot_G00307 [chloroplast] + 0.00411388 prot_G00566 [chloroplast] + 0.00354605 prot_G00567 [chloroplast] + 0.00334461 prot_G00915 [chloroplast] + 0.00721216 prot_G01119 [chloroplast] + 0.0106272 prot_G01304 [chloroplast] + 0.0170967 prot_G01597 [chloroplast] + 0.011025 prot_G01648 [chloroplast] + 0.00884852 prot_G01678 [chloroplast] + 0.00340117 prot_G01683 [chloroplast] + 0.0266649 prot_G01705 [chloroplast] + 0.00342562 prot_P56779 [chloroplast] + 0.00150243 prot_P56781 [chloroplast] + 0.0025454 prot_P56782 [chloroplast] + 0.00239724 prot_P56790 [chloroplast] + 0.00163125 prot_P60129 [chloroplast] + 0.00139477 prot_P61839 [chloroplast] + 0.00161446 prot_P62095 [chloroplast] + 0.00152104 prot_P62100 [chloroplast] + 0.00138054 prot_P62109 [chloroplast] + 0.00172321 prot_P62113 [chloroplast] → O2, oxygen [chloroplast] + 4 H+, proton [thylakoidLumen] + 2 Plastoquinol-9 [chloroplast] | several | 1.10.3.9 | ATTaz_0_CG10190 and ATTaz_0_CG10250 and ATTaz_0_CG10360 and ATTaz_0_CG10560 and ATTaz_0_CG11000 and ATTaz_0_1G15460 and ATTaz_0_1G42060 and ATTaz_0_1G59500 and ATTaz_0_1G70150 and ATTaz_0_2G13910 and ATTaz_0_2G29660 and ATTaz_0_3G30370 and ATTaz_0_4G28460 and ATTaz_0_5G64940 and AtCg00070 and AtCg00080 and AtCg00220 and AtCg00300 and AtCg00550 and AtCg00560 and AtCg00570 and AtCg00580 and AtCg00690 and AtCg00700 | -
photosystem II | 2 H2O, water [chloroplast] + 4 H+, proton [chloroplast] + 4 Photon [chloroplast] + 2 Plastoquinone-9 [chloroplast] + 0.00851752 prot_G00277 [chloroplast] + 0.00847227 prot_G00279 [chloroplast] + 0.0043989 prot_G00287 [chloroplast] + 0.00585607 prot_G00307 [chloroplast] + 0.00411388 prot_G00566 [chloroplast] + 0.00354605 prot_G00567 [chloroplast] + 0.00334461 prot_G00915 [chloroplast] + 0.00721216 prot_G01119 [chloroplast] + 0.0106272 prot_G01304 [chloroplast] + 0.00340117 prot_G01583 [chloroplast] + 0.0170967 prot_G01597 [chloroplast] + 0.00884852 prot_G01678 [chloroplast] + 0.0118793 prot_G01703 [chloroplast] + 0.0266649 prot_G01705 [chloroplast] + 0.00342562 prot_P56779 [chloroplast] + 0.00150243 prot_P56781 [chloroplast] + 0.0025454 prot_P56782 [chloroplast] + 0.00239724 prot_P56790 [chloroplast] + 0.00163125 prot_P60129 [chloroplast] + 0.00139477 prot_P61839 [chloroplast] + 0.00161446 prot_P62095 [chloroplast] + 0.00152104 prot_P62100 [chloroplast] + 0.00138054 prot_P62109 [chloroplast] + 0.00172321 prot_P62113 [chloroplast] → O2, oxygen [chloroplast] + 4 H+, proton [thylakoidLumen] + 2 Plastoquinol-9 [chloroplast] | several | 1.10.3.9 | ATTaz_0_CG10110 and ATTaz_0_CG10250 and ATTaz_0_CG10360 and ATTaz_0_CG10560 and ATTaz_0_CG11080 and ATTaz_0_1G15460 and ATTaz_0_1G42060 and ATTaz_0_1G59500 and ATTaz_0_1G70150 and ATTaz_0_2G13910 and ATTaz_0_2G29660 and ATTaz_0_3G30370 and ATTaz_0_4G28460 and ATTaz_0_5G64940 and AtCg00070 and AtCg00080 and AtCg00220 and AtCg00300 and AtCg00550 and AtCg00560 and AtCg00570 and AtCg00580 and AtCg00690 and AtCg00700 | -
photosystem II | 2 H2O, water [chloroplast] + 4 H+, proton [chloroplast] + 4 Photon [chloroplast] + 2 Plastoquinone-9 [chloroplast] + 0.00851752 prot_G00277 [chloroplast] + 0.00847227 prot_G00279 [chloroplast] + 0.0043989 prot_G00287 [chloroplast] + 0.00585607 prot_G00307 [chloroplast] + 0.00411388 prot_G00566 [chloroplast] + 0.00354605 prot_G00567 [chloroplast] + 0.00334461 prot_G00915 [chloroplast] + 0.00721216 prot_G01119 [chloroplast] + 0.0106272 prot_G01304 [chloroplast] + 0.00340117 prot_G01583 [chloroplast] + 0.0170967 prot_G01597 [chloroplast] + 0.0118793 prot_G01641 [chloroplast] + 0.0266649 prot_G01705 [chloroplast] + 0.0114665 prot_G01724 [chloroplast] + 0.00342562 prot_P56779 [chloroplast] + 0.00150243 prot_P56781 [chloroplast] + 0.0025454 prot_P56782 [chloroplast] + 0.00239724 prot_P56790 [chloroplast] + 0.00163125 prot_P60129 [chloroplast] + 0.00139477 prot_P61839 [chloroplast] + 0.00161446 prot_P62095 [chloroplast] + 0.00152104 prot_P62100 [chloroplast] + 0.00138054 prot_P62109 [chloroplast] + 0.00172321 prot_P62113 [chloroplast] → O2, oxygen [chloroplast] + 4 H+, proton [thylakoidLumen] + 2 Plastoquinol-9 [chloroplast] | several | 1.10.3.9 | ATTaz_0_CG10050 and ATTaz_0_CG10310 and ATTaz_0_CG10360 and ATTaz_0_CG10560 and ATTaz_0_CG11080 and ATTaz_0_1G15460 and ATTaz_0_1G42060 and ATTaz_0_1G59500 and ATTaz_0_1G70150 and ATTaz_0_2G13910 and ATTaz_0_2G29660 and ATTaz_0_3G30370 and ATTaz_0_4G28460 and ATTaz_0_5G64940 and AtCg00070 and AtCg00080 and AtCg00220 and AtCg00300 and AtCg00550 and AtCg00560 and AtCg00570 and AtCg00580 and AtCg00690 and AtCg00700 | -
photosystem II | 2 H2O, water [chloroplast] + 4 H+, proton [chloroplast] + 4 Photon [chloroplast] + 2 Plastoquinone-9 [chloroplast] + 0.00851752 prot_G00277 [chloroplast] + 0.00847227 prot_G00279 [chloroplast] + 0.0043989 prot_G00287 [chloroplast] + 0.00585607 prot_G00307 [chloroplast] + 0.00411388 prot_G00566 [chloroplast] + 0.00354605 prot_G00567 [chloroplast] + 0.00334461 prot_G00915 [chloroplast] + 0.00721216 prot_G01119 [chloroplast] + 0.0106272 prot_G01304 [chloroplast] + 0.00340117 prot_G01626 [chloroplast] + 0.0118793 prot_G01641 [chloroplast] + 0.00884852 prot_G01678 [chloroplast] + 0.0266649 prot_G01705 [chloroplast] + 0.0170967 prot_G01706 [chloroplast] + 0.00342562 prot_P56779 [chloroplast] + 0.00150243 prot_P56781 [chloroplast] + 0.0025454 prot_P56782 [chloroplast] + 0.00239724 prot_P56790 [chloroplast] + 0.00163125 prot_P60129 [chloroplast] + 0.00139477 prot_P61839 [chloroplast] + 0.00161446 prot_P62095 [chloroplast] + 0.00152104 prot_P62100 [chloroplast] + 0.00138054 prot_P62109 [chloroplast] + 0.00172321 prot_P62113 [chloroplast] → O2, oxygen [chloroplast] + 4 H+, proton [thylakoidLumen] + 2 Plastoquinol-9 [chloroplast] | several | 1.10.3.9 | ATTaz_0_CG10050 and ATTaz_0_CG10250 and ATTaz_0_CG10360 and ATTaz_0_CG10710 and ATTaz_0_CG10990 and ATTaz_0_1G15460 and ATTaz_0_1G42060 and ATTaz_0_1G59500 and ATTaz_0_1G70150 and ATTaz_0_2G13910 and ATTaz_0_2G29660 and ATTaz_0_3G30370 and ATTaz_0_4G28460 and ATTaz_0_5G64940 and AtCg00070 and AtCg00080 and AtCg00220 and AtCg00300 and AtCg00550 and AtCg00560 and AtCg00570 and AtCg00580 and AtCg00690 and AtCg00700 | -
photosystem II | 2 H2O, water [chloroplast] + 4 H+, proton [chloroplast] + 4 Photon [chloroplast] + 2 Plastoquinone-9 [chloroplast] + 0.00851752 prot_G00277 [chloroplast] + 0.00847227 prot_G00279 [chloroplast] + 0.0043989 prot_G00287 [chloroplast] + 0.00585607 prot_G00307 [chloroplast] + 0.00411388 prot_G00566 [chloroplast] + 0.00354605 prot_G00567 [chloroplast] + 0.00334461 prot_G00915 [chloroplast] + 0.00721216 prot_G01119 [chloroplast] + 0.0106272 prot_G01304 [chloroplast] + 0.0170967 prot_G01589 [chloroplast] + 0.0118793 prot_G01641 [chloroplast] + 0.00884852 prot_G01678 [chloroplast] + 0.00340117 prot_G01683 [chloroplast] + 0.0266649 prot_G01705 [chloroplast] + 0.00342562 prot_P56779 [chloroplast] + 0.00150243 prot_P56781 [chloroplast] + 0.0025454 prot_P56782 [chloroplast] + 0.00239724 prot_P56790 [chloroplast] + 0.00163125 prot_P60129 [chloroplast] + 0.00139477 prot_P61839 [chloroplast] + 0.00161446 prot_P62095 [chloroplast] + 0.00152104 prot_P62100 [chloroplast] + 0.00138054 prot_P62109 [chloroplast] + 0.00172321 prot_P62113 [chloroplast] → O2, oxygen [chloroplast] + 4 H+, proton [thylakoidLumen] + 2 Plastoquinol-9 [chloroplast] | several | 1.10.3.9 | ATTaz_0_CG10050 and ATTaz_0_CG10250 and ATTaz_0_CG10360 and ATTaz_0_CG10700 and ATTaz_0_CG11000 and ATTaz_0_1G15460 and ATTaz_0_1G42060 and ATTaz_0_1G59500 and ATTaz_0_1G70150 and ATTaz_0_2G13910 and ATTaz_0_2G29660 and ATTaz_0_3G30370 and ATTaz_0_4G28460 and ATTaz_0_5G64940 and AtCg00070 and AtCg00080 and AtCg00220 and AtCg00300 and AtCg00550 and AtCg00560 and AtCg00570 and AtCg00580 and AtCg00690 and AtCg00700 | -
photosystem II | 2 H2O, water [chloroplast] + 4 H+, proton [chloroplast] + 4 Photon [chloroplast] + 2 Plastoquinone-9 [chloroplast] + 0.00851752 prot_G00277 [chloroplast] + 0.00847227 prot_G00279 [chloroplast] + 0.0043989 prot_G00287 [chloroplast] + 0.00585607 prot_G00307 [chloroplast] + 0.00411388 prot_G00566 [chloroplast] + 0.00354605 prot_G00567 [chloroplast] + 0.00334461 prot_G00915 [chloroplast] + 0.00721216 prot_G01119 [chloroplast] + 0.0106272 prot_G01304 [chloroplast] + 0.0170967 prot_G01604 [chloroplast] + 0.00340117 prot_G01626 [chloroplast] + 0.0118793 prot_G01703 [chloroplast] + 0.0266649 prot_G01705 [chloroplast] + 0.0114665 prot_G01724 [chloroplast] + 0.00342562 prot_P56779 [chloroplast] + 0.00150243 prot_P56781 [chloroplast] + 0.0025454 prot_P56782 [chloroplast] + 0.00239724 prot_P56790 [chloroplast] + 0.00163125 prot_P60129 [chloroplast] + 0.00139477 prot_P61839 [chloroplast] + 0.00161446 prot_P62095 [chloroplast] + 0.00152104 prot_P62100 [chloroplast] + 0.00138054 prot_P62109 [chloroplast] + 0.00172321 prot_P62113 [chloroplast] → O2, oxygen [chloroplast] + 4 H+, proton [thylakoidLumen] + 2 Plastoquinol-9 [chloroplast] | several | 1.10.3.9 | ATTaz_0_CG10110 and ATTaz_0_CG10310 and ATTaz_0_CG10360 and ATTaz_0_CG10710 and ATTaz_0_CG10850 and ATTaz_0_1G15460 and ATTaz_0_1G42060 and ATTaz_0_1G59500 and ATTaz_0_1G70150 and ATTaz_0_2G13910 and ATTaz_0_2G29660 and ATTaz_0_3G30370 and ATTaz_0_4G28460 and ATTaz_0_5G64940 and AtCg00070 and AtCg00080 and AtCg00220 and AtCg00300 and AtCg00550 and AtCg00560 and AtCg00570 and AtCg00580 and AtCg00690 and AtCg00700 | -
photosystem II | 2 H2O, water [chloroplast] + 4 H+, proton [chloroplast] + 4 Photon [chloroplast] + 2 Plastoquinone-9 [chloroplast] + 0.00851752 prot_G00277 [chloroplast] + 0.00847227 prot_G00279 [chloroplast] + 0.0043989 prot_G00287 [chloroplast] + 0.00585607 prot_G00307 [chloroplast] + 0.00411388 prot_G00566 [chloroplast] + 0.00354605 prot_G00567 [chloroplast] + 0.00334461 prot_G00915 [chloroplast] + 0.00721216 prot_G01119 [chloroplast] + 0.0106272 prot_G01304 [chloroplast] + 0.0170967 prot_G01589 [chloroplast] + 0.00340117 prot_G01676 [chloroplast] + 0.0118793 prot_G01703 [chloroplast] + 0.0266649 prot_G01705 [chloroplast] + 0.0114665 prot_G01724 [chloroplast] + 0.00342562 prot_P56779 [chloroplast] + 0.00150243 prot_P56781 [chloroplast] + 0.0025454 prot_P56782 [chloroplast] + 0.00239724 prot_P56790 [chloroplast] + 0.00163125 prot_P60129 [chloroplast] + 0.00139477 prot_P61839 [chloroplast] + 0.00161446 prot_P62095 [chloroplast] + 0.00152104 prot_P62100 [chloroplast] + 0.00138054 prot_P62109 [chloroplast] + 0.00172321 prot_P62113 [chloroplast] → O2, oxygen [chloroplast] + 4 H+, proton [thylakoidLumen] + 2 Plastoquinol-9 [chloroplast] | several | 1.10.3.9 | ATTaz_0_CG10110 and ATTaz_0_CG10310 and ATTaz_0_CG10360 and ATTaz_0_CG10700 and ATTaz_0_CG10860 and ATTaz_0_1G15460 and ATTaz_0_1G42060 and ATTaz_0_1G59500 and ATTaz_0_1G70150 and ATTaz_0_2G13910 and ATTaz_0_2G29660 and ATTaz_0_3G30370 and ATTaz_0_4G28460 and ATTaz_0_5G64940 and AtCg00070 and AtCg00080 and AtCg00220 and AtCg00300 and AtCg00550 and AtCg00560 and AtCg00570 and AtCg00580 and AtCg00690 and AtCg00700 | -
photosystem II | 2 H2O, water [chloroplast] + 4 H+, proton [chloroplast] + 4 Photon [chloroplast] + 2 Plastoquinone-9 [chloroplast] + 0.00851752 prot_G00277 [chloroplast] + 0.00847227 prot_G00279 [chloroplast] + 0.0043989 prot_G00287 [chloroplast] + 0.00585607 prot_G00307 [chloroplast] + 0.00411388 prot_G00566 [chloroplast] + 0.00354605 prot_G00567 [chloroplast] + 0.00334461 prot_G00915 [chloroplast] + 0.00721216 prot_G01119 [chloroplast] + 0.0106272 prot_G01304 [chloroplast] + 0.00340117 prot_G01624 [chloroplast] + 0.0118793 prot_G01703 [chloroplast] + 0.0266649 prot_G01705 [chloroplast] + 0.0170967 prot_G01706 [chloroplast] + 0.0114665 prot_G01724 [chloroplast] + 0.00342562 prot_P56779 [chloroplast] + 0.00150243 prot_P56781 [chloroplast] + 0.0025454 prot_P56782 [chloroplast] + 0.00239724 prot_P56790 [chloroplast] + 0.00163125 prot_P60129 [chloroplast] + 0.00139477 prot_P61839 [chloroplast] + 0.00161446 prot_P62095 [chloroplast] + 0.00152104 prot_P62100 [chloroplast] + 0.00138054 prot_P62109 [chloroplast] + 0.00172321 prot_P62113 [chloroplast] → O2, oxygen [chloroplast] + 4 H+, proton [thylakoidLumen] + 2 Plastoquinol-9 [chloroplast] | several | 1.10.3.9 | ATTaz_0_CG10110 and ATTaz_0_CG10310 and ATTaz_0_CG10360 and ATTaz_0_CG10570 and ATTaz_0_CG10990 and ATTaz_0_1G15460 and ATTaz_0_1G42060 and ATTaz_0_1G59500 and ATTaz_0_1G70150 and ATTaz_0_2G13910 and ATTaz_0_2G29660 and ATTaz_0_3G30370 and ATTaz_0_4G28460 and ATTaz_0_5G64940 and AtCg00070 and AtCg00080 and AtCg00220 and AtCg00300 and AtCg00550 and AtCg00560 and AtCg00570 and AtCg00580 and AtCg00690 and AtCg00700 | -
photosystem II | 2 H2O, water [chloroplast] + 4 H+, proton [chloroplast] + 4 Photon [chloroplast] + 2 Plastoquinone-9 [chloroplast] + 0.00847227 prot_G00279 [chloroplast] + 0.0043989 prot_G00287 [chloroplast] + 0.00585607 prot_G00307 [chloroplast] + 0.00411388 prot_G00566 [chloroplast] + 0.00354605 prot_G00567 [chloroplast] + 0.00863284 prot_G00585 [chloroplast] + 0.00334461 prot_G00915 [chloroplast] + 0.00721216 prot_G01119 [chloroplast] + 0.0106272 prot_G01304 [chloroplast] + 0.00340117 prot_G01583 [chloroplast] + 0.0118793 prot_G01703 [chloroplast] + 0.0266649 prot_G01705 [chloroplast] + 0.0170967 prot_G01706 [chloroplast] + 0.0114665 prot_G01724 [chloroplast] + 0.00342562 prot_P56779 [chloroplast] + 0.00150243 prot_P56781 [chloroplast] + 0.0025454 prot_P56782 [chloroplast] + 0.00239724 prot_P56790 [chloroplast] + 0.00163125 prot_P60129 [chloroplast] + 0.00139477 prot_P61839 [chloroplast] + 0.00161446 prot_P62095 [chloroplast] + 0.00152104 prot_P62100 [chloroplast] + 0.00138054 prot_P62109 [chloroplast] + 0.00172321 prot_P62113 [chloroplast] → O2, oxygen [chloroplast] + 4 H+, proton [thylakoidLumen] + 2 Plastoquinol-9 [chloroplast] | several | 1.10.3.9 | ATTaz_0_CG10110 and ATTaz_0_CG10310 and ATTaz_0_CG10360 and ATTaz_0_CG10990 and ATTaz_0_CG11080 and ATTaz_0_1G42060 and ATTaz_0_1G59500 and ATTaz_0_1G70150 and ATTaz_0_2G13910 and ATTaz_0_2G29660 and ATTaz_0_2G29860 and ATTaz_0_3G30370 and ATTaz_0_4G28460 and ATTaz_0_5G64940 and AtCg00070 and AtCg00080 and AtCg00220 and AtCg00300 and AtCg00550 and AtCg00560 and AtCg00570 and AtCg00580 and AtCg00690 and AtCg00700 | -
photosystem II | 2 H2O, water [chloroplast] + 4 H+, proton [chloroplast] + 4 Photon [chloroplast] + 2 Plastoquinone-9 [chloroplast] + 0.00851752 prot_G00277 [chloroplast] + 0.00847227 prot_G00279 [chloroplast] + 0.0043989 prot_G00287 [chloroplast] + 0.00585607 prot_G00307 [chloroplast] + 0.00411388 prot_G00566 [chloroplast] + 0.00354605 prot_G00567 [chloroplast] + 0.00334461 prot_G00915 [chloroplast] + 0.00721216 prot_G01119 [chloroplast] + 0.0106272 prot_G01304 [chloroplast] + 0.0170967 prot_G01597 [chloroplast] + 0.00340117 prot_G01683 [chloroplast] + 0.0118793 prot_G01703 [chloroplast] + 0.0266649 prot_G01705 [chloroplast] + 0.0114665 prot_G01724 [chloroplast] + 0.00342562 prot_P56779 [chloroplast] + 0.00150243 prot_P56781 [chloroplast] + 0.0025454 prot_P56782 [chloroplast] + 0.00239724 prot_P56790 [chloroplast] + 0.00163125 prot_P60129 [chloroplast] + 0.00139477 prot_P61839 [chloroplast] + 0.00161446 prot_P62095 [chloroplast] + 0.00152104 prot_P62100 [chloroplast] + 0.00138054 prot_P62109 [chloroplast] + 0.00172321 prot_P62113 [chloroplast] → O2, oxygen [chloroplast] + 4 H+, proton [thylakoidLumen] + 2 Plastoquinol-9 [chloroplast] | several | 1.10.3.9 | ATTaz_0_CG10110 and ATTaz_0_CG10310 and ATTaz_0_CG10360 and ATTaz_0_CG10560 and ATTaz_0_CG11000 and ATTaz_0_1G15460 and ATTaz_0_1G42060 and ATTaz_0_1G59500 and ATTaz_0_1G70150 and ATTaz_0_2G13910 and ATTaz_0_2G29660 and ATTaz_0_3G30370 and ATTaz_0_4G28460 and ATTaz_0_5G64940 and AtCg00070 and AtCg00080 and AtCg00220 and AtCg00300 and AtCg00550 and AtCg00560 and AtCg00570 and AtCg00580 and AtCg00690 and AtCg00700 | -
photosystem II | 2 H2O, water [chloroplast] + 4 H+, proton [chloroplast] + 4 Photon [chloroplast] + 2 Plastoquinone-9 [chloroplast] + 0.00851752 prot_G00277 [chloroplast] + 0.00847227 prot_G00279 [chloroplast] + 0.0043989 prot_G00287 [chloroplast] + 0.00585607 prot_G00307 [chloroplast] + 0.00411388 prot_G00566 [chloroplast] + 0.00354605 prot_G00567 [chloroplast] + 0.00334461 prot_G00915 [chloroplast] + 0.00721216 prot_G01119 [chloroplast] + 0.0106272 prot_G01304 [chloroplast] + 0.00340117 prot_G01583 [chloroplast] + 0.0170967 prot_G01597 [chloroplast] + 0.0118793 prot_G01641 [chloroplast] + 0.00884852 prot_G01678 [chloroplast] + 0.0266649 prot_G01705 [chloroplast] + 0.00342562 prot_P56779 [chloroplast] + 0.00150243 prot_P56781 [chloroplast] + 0.0025454 prot_P56782 [chloroplast] + 0.00239724 prot_P56790 [chloroplast] + 0.00163125 prot_P60129 [chloroplast] + 0.00139477 prot_P61839 [chloroplast] + 0.00161446 prot_P62095 [chloroplast] + 0.00152104 prot_P62100 [chloroplast] + 0.00138054 prot_P62109 [chloroplast] + 0.00172321 prot_P62113 [chloroplast] → O2, oxygen [chloroplast] + 4 H+, proton [thylakoidLumen] + 2 Plastoquinol-9 [chloroplast] | several | 1.10.3.9 | ATTaz_0_CG10050 and ATTaz_0_CG10250 and ATTaz_0_CG10360 and ATTaz_0_CG10560 and ATTaz_0_CG11080 and ATTaz_0_1G15460 and ATTaz_0_1G42060 and ATTaz_0_1G59500 and ATTaz_0_1G70150 and ATTaz_0_2G13910 and ATTaz_0_2G29660 and ATTaz_0_3G30370 and ATTaz_0_4G28460 and ATTaz_0_5G64940 and AtCg00070 and AtCg00080 and AtCg00220 and AtCg00300 and AtCg00550 and AtCg00560 and AtCg00570 and AtCg00580 and AtCg00690 and AtCg00700 | -